Fatty acid biosynthesis in Neisseria gonorrhoeae NG-k51.05
Subsystem of 1247414.3 (emmamglass/Bacterial_Pathogens_GENRE_Database), a genome-scale metabolic model of Neisseria gonorrhoeae NG-k51.05. It holds 42 reactions and 16 genes.
The model file names no subsystems; reactions are grouped by the subsystem or pathway that their identifiers have in BiGG, VMH, KEGG or MetaCyc, so a group may be only a fragment of its pathway.
Gene identifiers with a prefix, such as ngk:NGK_1402, appear to be sequence matches in KEGG and can belong to other species.

1. Acyl-Coenzyme A Ligase, EC 6.2.1.3
   Palmitate + ATP + CoA -> Palmitoyl-CoA + PPi + AMP + H+  (cytosol)
   Genes: ngk:NGK_1402 or bgm:CAL15_20670 or ngk:NGK_0299

2. ACCOACr, EC 6.4.1.2
   ATP + Acetyl-CoA + H2CO3 -> ADP + Phosphate + H+ + Malonyl-CoA  (cytosol)
   Genes: ngk:NGK_0384 or ngk:NGK_0056 or ngo:NGO0045 or ngk:NGK_0989

3. FabD, EC 2.3.1.39, 2.3.1.85, 2.3.1.86
   H+ + Malonyl-CoA + ACP <-> CoA + Malonyl-acyl-carrierprotein-  (cytosol)
   Genes: ngk:NGK_2645

4. 3-oxo-hexanoyl-[acyl-carrier protein] synthase, EC 2.3.1.179, 2.3.1.180, 2.3.1.41
   Butyryl-ACP + Malonyl-acyl-carrierprotein- <-> 3-Oxohexanoyl-[acp] + CO2 + ACP  (cytosol)
   Genes: dvn:HQ394_00695 or ngo:NGO1763 or ngk:NGK_1583

5. 3-Hydroxyhexanoyl-[Acyl-Carrier Protein] Reductase, EC 1.1.1.100, 2.3.1.85, 2.3.1.86
   D-3-Hydroxyhexanoyl-[acp] + NADP <-> NADPH + 3-Oxohexanoyl-[acp]  (cytosol)
   Genes: ngk:NGK_1582 or pms:KNP414_06812 or ngo:NGO2163

6. 3-oxoacyl-[acyl-carrier-protein] synthase, EC 2.3.1.179, 2.3.1.180, 2.3.1.41
   Myristoyl-ACP + Malonyl-acyl-carrierprotein- <-> 3-oxohexadecanoyl-acp + CO2 + ACP  (cytosol)
   Genes: dvn:HQ394_00695 or ngo:NGO1763 or ngk:NGK_1583

7. (3R)-3-Hydroxypalmitoyl-[acyl-carrier-protein]:NADP+ oxidoreductase, EC 1.1.1.100, 2.3.1.85, 2.3.1.86
   R-3-hydroxypalmitoyl-acyl-carrierprotein- + NADP + 2 H+ <-> NADPH + 3-oxohexadecanoyl-acp  (cytosol)
   Genes: ngk:NGK_1582 or pms:KNP414_06812 or ngo:NGO2163

8. 3-oxo-decanoyl-[acyl-carrier protein] synthase, EC 2.3.1.179, 2.3.1.180, 2.3.1.41
   Octanoyl-ACP + Malonyl-acyl-carrierprotein- <-> 3-oxodecanoyl-acp + CO2 + ACP  (cytosol)
   Genes: dvn:HQ394_00695 or ngo:NGO1763 or ngk:NGK_1583

9. (3R)-3-Hydroxydecanoyl-[acyl-carrier-protein]:NADP+ oxidoreductase, EC 1.1.1.100, 2.3.1.85, 2.3.1.86
   (R)-3-Hydroxydecanoyl-[acyl-carrier protein] + NADP <-> NADPH + H+ + 3-oxodecanoyl-acp  (cytosol)
   Genes: ngk:NGK_1582 or pms:KNP414_06812 or ngo:NGO2163

10. Beta-Ketoacyl-Acp Synthetase, EC 2.3.1.179, 2.3.1.180, 2.3.1.41
   Dodecanoyl-ACP + Malonyl-acyl-carrierprotein- <-> 3-oxotetradecanoyl-acp + CO2 + ACP  (cytosol)
   Genes: dvn:HQ394_00695 or ngo:NGO1763 or ngk:NGK_1583

11. 3-Oxo-Meristoyl-[Acyl-Carrier Protein] Reductase, EC 1.1.1.100, 2.3.1.85, 2.3.1.86
   HMA + NADP <-> NADPH + 3-oxotetradecanoyl-acp  (cytosol)
   Genes: ngk:NGK_1582 or pms:KNP414_06812 or ngo:NGO2163

12. 3-oxo-octanoyl-[acyl-carrier protein] synthase, EC 2.3.1.179, 2.3.1.180, 2.3.1.41
   Hexanoyl-ACP + H+ + Malonyl-acyl-carrierprotein- <-> 3-oxooctanoyl-acp + CO2 + ACP  (cytosol)
   Genes: dvn:HQ394_00695 or ngo:NGO1763 or ngk:NGK_1583

13. (3R)-3-Hydroxyoctanoyl-[acyl-carrier-protein]:NADP+ oxidoreductase, EC 1.1.1.100, 2.3.1.85, 2.3.1.86
   (R)-3-Hydroxyoctanoyl-[acyl-carrier protein] + NADP <-> NADPH + H+ + 3-oxooctanoyl-acp  (cytosol)
   Genes: ngk:NGK_1582 or pms:KNP414_06812 or ngo:NGO2163

14. Acetoacetyl-[Acyl-Carrier Protein] Synthase, EC 2.3.1.179, 2.3.1.180, 2.3.1.41
   Acetyl-ACP + Malonyl-acyl-carrierprotein- <-> Acetoacetyl-ACP + CO2 + ACP  (cytosol)
   Genes: dvn:HQ394_00695 or ngo:NGO1763 or ngk:NGK_1583

15. (3R)-3-Hydroxybutanoyl-[acyl-carrier protein]:NADP+ oxidoreductase, EC 1.1.1.100, 2.3.1.85, 2.3.1.86
   (R)-3-Hydroxybutanoyl-[acyl-carrier protein] + NADP <-> NADPH + Acetoacetyl-ACP  (cytosol)
   Genes: ngk:NGK_1582 or pms:KNP414_06812 or ngo:NGO2163

16. 3-oxo-dodecanoyl-[acyl-carrier protein] synthase, EC 2.3.1.179, 2.3.1.180, 2.3.1.41
   Decanoyl-ACP + Malonyl-acyl-carrierprotein- <-> 3-oxododecanoyl-acp + CO2 + ACP  (cytosol)
   Genes: dvn:HQ394_00695 or ngo:NGO1763 or ngk:NGK_1583

17. 3-Oxo-Dodecanoyl-[Acyl-Carrier Protein] Reductase, EC 1.1.1.100, 2.3.1.85, 2.3.1.86
   D-3-Hydroxydodecanoyl-[acp] + NADP <-> NADPH + 3-oxododecanoyl-acp  (cytosol)
   Genes: ngk:NGK_1582 or pms:KNP414_06812 or ngo:NGO2163

18. 3-Oxoacyl-[Acyl-Carrier-Protein] Synthase Homolog, EC 2.3.1.-, 2.3.1.179, 2.3.1.41
   hexadecanoyl-acp + H+ + Malonyl-acyl-carrierprotein- <-> 3-Oxostearoyl-[acp] + CO2 + ACP  (cytosol)
   Genes: dvn:HQ394_00695 or ngo:NGO1763 or ngk:NGK_1583

19. 3-oxoacyl-[acyl-carrier-protein] reductase, EC 1.1.1.100
   NADPH + H+ + 3-Oxostearoyl-[acp] <-> 3-Hydroxystearoyl-[acp] + NADP  (cytosol)
   Genes: ngk:NGK_1582 or pms:KNP414_06812 or ngo:NGO2163

20. 3-Hydroxyacyl-Thioester Dehydratase, EC 4.2.1.-
   3-Hydroxystearoyl-[acp] <-> H2O + (2E)-Octadecenoyl-[acp]  (cytosol)
   Genes: nmq:NMBM04240196_0186

21. Trans-Octadec-2-Enoyl-[Acyl-Carrier-Protein] Reductase, EC 1.3.1.-, 1.3.1.9
   Stearoyl-[acyl-carrier protein] + NAD <-> (2E)-Octadecenoyl-[acp] + NADH + H+  (cytosol)
   Genes: nme:NMB0336

22. C-acyltransferase(decarboxylating, oxoacyl- and enoyl-reducing), EC 1.3.1.9, 2.3.1.86
   NAD + Myristoyl-ACP <-> (2E)-Tetradecenoyl-[acp] + NADH + 2 H+  (cytosol)
   Genes: nme:NMB0336

23. C-acyltransferase(decarboxylating, oxoacyl- and enoyl-reducing and, EC 1.3.1.10, 2.3.1.85
   NADP + Myristoyl-ACP <-> NADPH + 2 H+ + (2E)-Tetradecenoyl-[acp]  (cytosol)
   Genes: nme:NMB0336

24. Fatty-Acid Synthase, EC 2.3.1.85, 2.3.1.86, 4.2.1.59
   HMA <-> H2O + (2E)-Tetradecenoyl-[acp]  (cytosol)
   Genes: nmq:NMBM04240196_0186

25. Fatty-Acid Synthase, EC 2.3.1.85, 2.3.1.86, 4.2.1.58
   (R)-3-Hydroxyoctanoyl-[acyl-carrier protein] <-> H2O + (2E)-Octenoyl-[acp]  (cytosol)
   Genes: nmq:NMBM04240196_0186

26. Enoyl-[Acyl-Carrier-Protein] Reductase (Nadph) (N-C8:0), EC 1.3.1.10, 1.3.1.39, 2.3.1.85
   (2E)-Octenoyl-[acp] + NADPH + H+ <-> NADP + Octanoyl-ACP  (cytosol)
   Genes: nme:NMB0336

27. Trans Oct-2-Enoyl-[Acp] Reductase, EC 1.3.1.9, 2.3.1.86
   NAD + Octanoyl-ACP <-> NADH + H+ + (2E)-Octenoyl-[acp]  (cytosol)
   Genes: nme:NMB0336

28. Fatty-Acid Synthase, EC 2.3.1.85, 2.3.1.86, 4.2.1.58
   D-3-Hydroxyhexanoyl-[acp] <-> H2O + (2E)-Hexenoyl-[acp]  (cytosol)
   Genes: nmq:NMBM04240196_0186

29. Enoyl-[Acyl-Carrier-Protein] Reductase (Nadph) (N-C6:0), EC 1.3.1.10, 1.3.1.39, 2.3.1.85
   (2E)-Hexenoyl-[acp] + NADPH + H+ <-> NADP + Hexanoyl-ACP  (cytosol)
   Genes: nme:NMB0336

30. Trans Hex-2-Enoyl-[Acp]-Reductase, EC 1.3.1.9, 2.3.1.86
   NAD + Hexanoyl-ACP <-> NADH + H+ + (2E)-Hexenoyl-[acp]  (cytosol)
   Genes: nme:NMB0336

31. Fatty-Acid Synthase, EC 2.3.1.85, 2.3.1.86, 4.2.1.58
   (R)-3-Hydroxydecanoyl-[acyl-carrier protein] <-> H2O + H+ + (2E)-Decenoyl-[acp]  (cytosol)
   Genes: nmq:NMBM04240196_0186

32. 2enoyl-acp reductase (c10:0), EC 1.3.1.9, 2.3.1.86
   NAD + Decanoyl-ACP <-> (2E)-Decenoyl-[acp] + NADH + 2 H+  (cytosol)
   Genes: nme:NMB0336

33. Enoyl-[Acyl-Carrier-Protein] Reductase (Nadph) (N-C10:0), EC 1.3.1.10, 2.3.1.85
   NADPH + 2 H+ + (2E)-Decenoyl-[acp] <-> NADP + Decanoyl-ACP  (cytosol)
   Genes: nme:NMB0336

34. Crotonoyl-[Acyl-Carrier-Protein] Hydratase, EC 4.2.1.58
   (R)-3-Hydroxybutanoyl-[acyl-carrier protein] <-> H2O + But-2-enoyl-[acyl-carrier protein]  (cytosol)
   Genes: nmq:NMBM04240196_0186

35. 2enoyl-acp reductase (c4:0), EC 1.3.1.9, 2.3.1.86
   NAD + Butyryl-ACP <-> But-2-enoyl-[acyl-carrier protein] + NADH + 2 H+  (cytosol)
   Genes: nme:NMB0336

36. Enoyl-[Acyl-Carrier-Protein] Reductase (Nadph) (N-C4:0), EC 1.3.1.10
   NADPH + 2 H+ + But-2-enoyl-[acyl-carrier protein] <-> NADP + Butyryl-ACP  (cytosol)
   Genes: nme:NMB0336

37. Fatty-Acid Synthase, EC 2.3.1.85, 2.3.1.86, 4.2.1.58
   D-3-Hydroxydodecanoyl-[acp] <-> H2O + (2E)-Dodecenoyl-[acp]  (cytosol)
   Genes: nmq:NMBM04240196_0186

38. Trans Dodec-2-Enoyl-[Acp] Reductase, EC 1.3.1.9, 2.3.1.86
   NAD + Dodecanoyl-ACP <-> (2E)-Dodecenoyl-[acp] + NADH + 2 H+  (cytosol)
   Genes: nme:NMB0336

39. Enoyl-[Acyl-Carrier-Protein] Reductase (Nadph) (N-C12:0), EC 1.3.1.10, 1.3.1.39, 2.3.1.85
   NADPH + 2 H+ + (2E)-Dodecenoyl-[acp] <-> NADP + Dodecanoyl-ACP  (cytosol)
   Genes: nme:NMB0336

40. Fatty-Acid Synthase, EC 2.3.1.85, 2.3.1.86, 4.2.1.61
   2 H+ + R-3-hydroxypalmitoyl-acyl-carrierprotein- <-> H2O + (2E)-Hexadecenoyl-[acp]  (cytosol)
   Genes: nmq:NMBM04240196_0186

41. Hexadecanoyl-[Acyl-Carrier Protein:Malonyl-Coa, EC 1.3.1.10, 2.3.1.85
   (2E)-Hexadecenoyl-[acp] + NADPH + H+ <-> NADP + hexadecanoyl-acp  (cytosol)
   Genes: nme:NMB0336

42. 2enoyl-acp reductase (c16:0), EC 1.3.1.9, 2.3.1.86
   NAD + hexadecanoyl-acp <-> NADH + H+ + (2E)-Hexadecenoyl-[acp]  (cytosol)
   Genes: nme:NMB0336

Genes: ngk:NGK_1402, bgm:CAL15_20670, ngk:NGK_0299, dvn:HQ394_00695, ngo:NGO1763, ngk:NGK_1583, ngk:NGK_0384, ngk:NGK_0056, ngo:NGO0045, ngk:NGK_0989, ngk:NGK_2645, ngk:NGK_1582, pms:KNP414_06812, ngo:NGO2163, nme:NMB0336, nmq:NMBM04240196_0186